One subsystem of Gut microbiome atlas model msp_0904, a genome-scale metabolic model of Ruminococcaceae bacterium UBA5891 (metagenomic species pangenome msp_0904): 9 reactions.
The model file names no subsystems; reactions are grouped by the subsystem or pathway that their identifiers have in BiGG, VMH, KEGG or MetaCyc, so a group may be only a fragment of its pathway.

1. 3-Carboxy-3-hydroxy-4-methylpentanoate 3-methyl-2-oxobutanoate-lyase, EC 2.3.3.13, 4.1.3.12
   H2O + Acetyl-CoA + 3-Methyl-2-oxobutanoate => CoA + H+ + 2-Isopropylmalate  (cytosol)

2. 2-Isopropylmalate hydro-lyase, EC 4.2.1.33
   2-Isopropylmalate <=> H2O + 2-Isopropylmaleate  (cytosol)

3. 3-Isopropylmalate hydro-lyase, EC 4.2.1.33
   3-Isopropylmalate <=> H2O + 2-Isopropylmaleate  (cytosol)

4. (R)-2-Methylmalate hydro-lyase, EC 4.2.1.35
   D-Citramalate <=> H2O + Citraconate  (cytosol)

5. rxn02751
   H2O + Citraconate <=> D-erythro-3-Methylmalate  (cytosol)

6. (R)-2,3-Dihydroxy-3-methylbutanoate:NADP+ oxidoreductase, EC 1.1.1.86
   NADPH + H+ + 2-Oxo-3-hydroxyisovalerate => NADP + 2,3-Dihydroxy-isovalerate  (cytosol)

7. 2-aceto-2-hydroxybutanoate synthase, EC 4.1.3.18
   Pyruvate + H+ + 2-Oxobutyrate => CO2 + 2-Aceto-2-hydroxybutanoate  (cytosol)

8. (S)-2-Aceto-2-hydroxybutanoate:NADP+ oxidoreductase (isomerizing), EC 1.1.1.86, 5.4.99.3
   2-Aceto-2-hydroxybutanoate <=> (R)-3-Hydroxy-3-methyl-2-oxopentanoate  (cytosol)

9. (R)-2,3-Dihydroxy-3-methylpentanoate:NADP+ oxidoreductase, EC 1.1.1.86
   NADPH + H+ + (R)-3-Hydroxy-3-methyl-2-oxopentanoate => NADP + 2,3-Dihydroxy-3-methylvalerate  (cytosol)

Subsystem: Valine, leucine and isoleucine biosynthesis